Reactions with no subsystem in an organism or community that the file does not name (part 1 of 5)
Subsystem of IAI1 (AuReMe/MeneVal), a genome-scale metabolic model of an organism or community that the file does not name. It holds 853 reactions and 868 genes.

1. bifunctional GDP-fucose synthetase: GDP-4-dehydro-6-deoxy-D-mannose epimerase and GDP-4-dehydro-6-L-deoxygalactose reductase
   GDP-4-dehydro-α-D-rhamnose + NADPH + H+ => GDP-β-L-fucose + NADP+  (cytosol)
   Genes: (ECIAI1_2126) or (ECIAI1_2127)

2. 1.11.1.15-RXN
   a reduced thioredoxin + an organic hydroperoxide => an oxidized thioredoxin + H2O + an alcohol  (cytosol)
   Genes: (ECIAI1_1485) or (ECIAI1_1349) or (ECIAI1_2531)

3. anaerobic ribonucleoside-triphosphate reductase
   a ribonucleoside triphosphate + a reduced thioredoxin => a 2'-deoxyribonucleoside 5'-triphosphate + an oxidized thioredoxin + H2O  (cytosol)
   Genes: ECIAI1_4470

4. putative DNA polymerase from bacteriophage origin
   a 2'-deoxyribonucleoside 5'-triphosphate + a deoxyribonucleic acid => diphosphate + a deoxyribonucleic acid  (cytosol)
   Genes: (ECIAI1_0624) or (ECIAI1_0473) or (ECIAI1_4594) or (ECIAI1_1134) or (ECIAI1_3879) or (ECIAI1_4062 and ECIAI1_2664) or (ECIAI1_0748 and ECIAI1_1914) or (ECIAI1_0184) or (ECIAI1_0223) or (ECIAI1_4490) or (ECIAI1_0060) or (ECIAI1_0272) or (ECIAI1_1914) or (ECIAI1_0437) or (ECIAI1_1068) or (ECIAI1_2578) or (ECIAI1_1997) or (ECIAI1_1802) or (ECIAI1_1200) or (ECIAI1_1201)

5. exonuclease I
   a deoxyribonucleic acid + H2O => a deoxyribonucleic acid + a 2'-deoxyribonucleoside 5'-monophosphate  (cytosol)
   Genes: ECIAI1_2081

6. putative DNA polymerase from bacteriophage origin
   a 2'-deoxyribonucleoside 5'-triphosphate + a deoxyribonucleic acid => a deoxyribonucleic acid + 2 phosphate  (cytosol)
   Genes: (ECIAI1_4490) or (ECIAI1_4594) or (ECIAI1_4062 and ECIAI1_2664) or (ECIAI1_1914) or (ECIAI1_0473) or (ECIAI1_0272) or (ECIAI1_0060) or (ECIAI1_0223) or (ECIAI1_0624) or (ECIAI1_1134) or (ECIAI1_0748 and ECIAI1_1914) or (ECIAI1_3879) or (ECIAI1_0184) or (ECIAI1_1068) or (ECIAI1_2578) or (ECIAI1_1997) or (ECIAI1_1802)

7. DNA polymerase III, chi subunit
   a deoxyribonucleic acid + H2O => a 2'-deoxyribonucleoside 5'-monophosphate  (cytosol)
   Genes: (ECIAI1_4594) or (ECIAI1_0223) or (ECIAI1_1134) or (ECIAI1_0624) or (ECIAI1_4490) or (ECIAI1_1914) or (ECIAI1_0473) or (ECIAI1_0272) or (ECIAI1_0748 and ECIAI1_1914) or (ECIAI1_3879)

8. trimethylamine N-oxide reductase system III, catalytic subunit
   trimethylamine N-oxide + 2 a reduced c-type cytochrome + 3 H+ => trimethylamine + 2 an oxidized c-type cytochrome + H2O  (cytosol)
   Genes: (ECIAI1_1959) or (ECIAI1_1960) or (ECIAI1_1040) or (ECIAI1_1039)

9. lipoamide dehydrogenase, E3 component is part of three enzyme complexes
   a [lipoyl-carrier protein]-N6-[(R)-dihydrolipoyl]-L-lysine + NAD+ => a [lipoyl-carrier protein]-N6-[(R)-lipoyl]-L-lysine + NADH + H+  (cytosol)
   Genes: (ECIAI1_0114) or (ECIAI1_0110)

10. methionine sulfoxide reductase B
   a protein-L-methionine-(R)-S-oxide + a reduced thioredoxin => a [protein]-L-methionine + an oxidized thioredoxin + H2O  (cytosol)
   Genes: ECIAI1_1842

11. (R,S)-2-haloacid dehalogenase (configuration-inverting)
   an (S)-2-halocarboxylate + H2O => a (2R)-2-hydroxy fatty acid + a halide anion + H+  (cytosol)
   Genes: ECIAI1_4596

12. S-adenosyl-L-methionine:tRNA (guanosine18-2'-O)-methyltransferase
   a guanosine18 in tRNA + S-adenosyl-L-methionine => a 2'-O-methylguanosine18 in tRNA + S-adenosyl-L-homocysteine + H+  (cytosol)
   Genes: ECIAI1_3823

13. L-isoaspartate protein carboxylmethyltransferase type II
   S-adenosyl-L-methionine + a [protein]-L-β-isoaspartate => S-adenosyl-L-homocysteine + a protein L-β-isoaspartate α-methyl ester  (cytosol)
   Genes: ECIAI1_2844

14. AdoCbi kinase/AdoCbi-phosphate guanylyltransferase
   a purine ribonucleoside 5'-triphosphate + adenosylcobinamide => adenosyl-cobinamide phosphate + a purine ribonucleoside 5'-diphosphate + H+  (cytosol)
   Genes: ECIAI1_2074

15. 1-Carboxyvinyl carboxyphosphonate phosphorylmutase (decarboxylating)
   1-carboxyvinyl carboxyphosphonate + H+ <=> CO2 + 3-(hydroxyphosphinoyl)pyruvate  (cytosol)
   Genes: ECIAI1_0333

16. biotin synthase
   2 S-adenosyl-L-methionine + dethiobiotin + a sulfurated + 2 a reduced [2Fe-2S] ferredoxin => an unsulfurated + biotin + 2 5'-deoxyadenosine + 2 L-methionine + 2 an oxidized [2Fe-2S] ferredoxin  (cytosol)
   Genes: ECIAI1_0810

17. bifunctional biotin-[acetylCoA carboxylase] holoenzyme synthetase and DNA-binding transcriptional repressor, bio-5'-AMP-binding
   H+ + biotin + ATP => biotinyl-5'-adenylate + diphosphate  (cytosol)
   Genes: ECIAI1_4190

18. bifunctional biotin-[acetylCoA carboxylase] holoenzyme synthetase and DNA-binding transcriptional repressor, bio-5'-AMP-binding
   a [biotin carboxyl-carrier protein]-L-lysine + biotinyl-5'-adenylate => a [biotin carboxyl-carrier protein]-N6-biotinyl-L-lysine + AMP + 2 H+  (cytosol)
   Genes: ECIAI1_4190

19. cystathionine gamma-synthase, PLP-dependent
   O-succinyl-L-homoserine + methanethiol <=> L-methionine + succinate + H+  (cytosol)
   Genes: ECIAI1_4148

20. L-methionine S-oxide reductase (H2O2)
   L-methionine + hydrogen peroxide => L-methionine S-oxide + H2O  (cytosol)

21. fused acetylglutamate kinase homolog (inactive); amino acid N-acetyltransferase
   acetyl-CoA + L-methionine => H+ + N-acetyl-L-methionine + CoA  (cytosol)
   Genes: ECIAI1_2926

22. RXN0-7187
   L-methionine + hydrogen peroxide => L-methionine-(S)-S-oxide + H2O  (cytosol)

23. MsrA
   L-methionine-(S)-S-oxide + a reduced thioredoxin => L-methionine + an oxidized thioredoxin + H2O  (cytosol)
   Genes: (ECIAI1_1842) or (ECIAI1_4452)

24. RXN0-7188
   L-methionine + hydrogen peroxide => L-methionine-(R)-S-oxide + H2O  (cytosol)

25. FRMsr
   L-methionine-(R)-S-oxide + a reduced thioredoxin => L-methionine + an oxidized thioredoxin + H2O  (cytosol)
   Genes: ECIAI1_1842

26. succinyl-CoA:3-ketoacid-coenzyme A transferase
   succinyl-CoA + a 3-oxoacid <=> succinate + a 2,3,4-saturated 3-oxoacyl-CoA  (cytosol)
   Genes: (ECIAI1_1491) or (ECIAI1_1490)

27. fumarate reductase (anaerobic)
   caldariellaquinone + succinate => caldariellaquinol + fumarate  (cytosol)
   Genes: (ECIAI1_4390) or (ECIAI1_4391) or (ECIAI1_0697) or (ECIAI1_0698) or (ECIAI1_0109) or (ECIAI1_0695) or (ECIAI1_4388) or (ECIAI1_0696) or (ECIAI1_4389)

28. succinate:NAD+ oxidoreductase
   fumarate + NADH + H+ => succinate + NAD+  (cytosol)
   Genes: ECIAI1_4391

29. RXN-19490
   succinate + formyl-CoA <=> formate + succinyl-CoA  (cytosol)
   Genes: ECIAI1_2439

30. anaerobic ribonucleoside-triphosphate reductase
   formate + a ribonucleoside triphosphate + H+ => a 2'-deoxyribonucleoside 5'-triphosphate + CO2 + H2O  (cytosol)
   Genes: ECIAI1_4470

31. FDH-N
   formate + an electron-transfer quinone + H+ => CO2 + an electron-transfer quinol  (cytosol)
   Genes: (ECIAI1_1479) or (ECIAI1_1480) or (ECIAI1_1477)

32. RXN-17801
   2 an electron-transfer quinol [cytosol] + dioxygen [cytosol] + 5 H+ [cytosol] => 2 an electron-transfer quinone [cytosol] + 5 H+ [extracellular] + 2 H2O [cytosol]
   Genes: (ECIAI1_0432) or (ECIAI1_0431) or (ECIAI1_0433) or (ECIAI1_0434) or (ECIAI1_0435)

33. DPNH diaphorase
   an electron-transfer quinone + NADH + H+ => an electron-transfer quinol + NAD+  (cytosol)
   Genes: (ECIAI1_2362) or (ECIAI1_2358) or (ECIAI1_2359) or (ECIAI1_2352) or (ECIAI1_2361) or (ECIAI1_2355) or (ECIAI1_2354) or (ECIAI1_2360) or (ECIAI1_2356) or (ECIAI1_2351) or (ECIAI1_2357) or (ECIAI1_2350) or (ECIAI1_2353)

34. cytochrome bd-II oxidase
   2 an electron-transfer quinol [cytosol] + 4 H+ [cytosol] + dioxygen [cytosol] => 2 an electron-transfer quinone [cytosol] + 4 H+ [extracellular] + 2 H2O [cytosol]
   Genes: (ECIAI1_1020) or (ECIAI1_1019) or (ECIAI1_3375) or (ECIAI1_0709)

35. NADH dehydrogenase (Menaquinone 7 & cpd00418 proton)
   an electron-transfer quinone + NAD(P)H + H+ => an electron-transfer quinol + NAD(P)+  (cytosol)
   Genes: (ECIAI1_3176) or (ECIAI1_4282)

36. 3-Dehydro-L-gulonate:NAD+ 2-oxidoreductase
   3-dehydro-L-gulonate + NAD(P)+ <=> 2,3-didehydro-L-gulonate + NAD(P)H + H+  (cytosol)
   Genes: ECIAI1_3742

37. thioredoxin 2
   a protein with a disulfide bond + NAD(P)H + H+ => a protein with reduced L-cysteine residues + NAD(P)+  (cytosol)
   Genes: (ECIAI1_4369) or (ECIAI1_2700)

38. ALR2
   a sugar alcohol + NAD(P)+ <=> an aldose + NAD(P)H + H+  (cytosol)
   Genes: ECIAI1_0215

39. putative mannonate dehydrogenase
   NAD(P)+ + D-mannonate <=> H+ + D-mannuronate + NAD(P)H  (cytosol)
   Genes: ECIAI1_1561

40. nitric oxide, NAD(P)H2:oxygen oxidoreductase
   2 nitric oxide + NAD(P)H + 2 dioxygen => 2 nitrate + NAD(P)+ + H+  (cytosol)
   Genes: ECIAI1_2605

41. shikimate:NAD+ 3-oxidoreductase
   shikimate + NAD(P)+ => 3-dehydroshikimate + NAD(P)H + H+  (cytosol)
   Genes: ECIAI1_1745

42. sulfite reductase, alpha subunit, flavoprotein
   NAD(P)H + 2 H+ + riboflavin => reduced riboflavin + NAD(P)+  (cytosol)
   Genes: (ECIAI1_4037) or (ECIAI1_0978) or (ECIAI1_2868)

43. RXN-13853
   a C-nitro compound + 2 NAD(P)H + 2 H+ => 2 NAD(P)+ + H2O + a hydroxylamino group-containing compound  (cytosol)
   Genes: ECIAI1_1053

44. fused nitric oxide dioxygenase; dihydropteridine reductase 2
   (6R)-L-erythro-6,7-dihydrobiopterin + NAD(P)H + H+ => (6R)-L-erythro-5,6,7,8-tetrahydrobiopterin + NAD(P)+  (cytosol)
   Genes: (ECIAI1_0559) or (ECIAI1_2605)

45. RXN0-7386
   a quinone + NAD(P)H + H+ => a quinol + NAD(P)+  (cytosol)
   Genes: ECIAI1_3176

46. pyrroline-5-carboxylate reductase, NAD(P)-binding
   (3R,5S)-3-hydroxy-1-pyrroline-5-carboxylate + 2 H+ + NAD(P)H => trans-4-hydroxy-L-proline + NAD(P)+  (cytosol)
   Genes: ECIAI1_0386

47. DISULFOXRED-RXN
   a [disulfide-bond carrier protein] carrying a disulfide bond + a protein with reduced L-cysteine residues => a [disulfide-bond carrier protein] with reduced L-cysteine residues + a protein with a disulfide bond  (cytosol)
   Genes: ECIAI1_0015

48. glutaredoxin 1, redox coenzyme for ribonucleotide reductase (RNR1a)
   2 glutathione + a protein with a disulfide bond => glutathione disulfide + a protein with reduced L-cysteine residues  (cytosol)
   Genes: (ECIAI1_3783) or (ECIAI1_1202) or (ECIAI1_1099) or (ECIAI1_0888)

49. RXN-15348
   S-sulfanylglutathione + glutathione <=> hydrogen sulfide + glutathione disulfide  (cytosol)

50. RXN-22286
   hydrosulfide + H+ <=> hydrogen sulfide  (cytosol)

51. cystathionine gamma-synthase, PLP-dependent
   O-succinyl-L-homoserine + hydrogen sulfide <=> H+ + L-homocysteine + succinate  (cytosol)
   Genes: ECIAI1_4148

52. homocysteine-N5-methyltetrahydrofolate transmethylase, B12-dependent
   methylcob(III)alamin-[methionine synthase] + L-homocysteine => cob(I)alamin-[methionine synthase] + L-methionine + H+  (cytosol)
   Genes: (ECIAI1_4241) or (ECIAI1_4023)

53. homocysteine-N5-methyltetrahydrofolate transmethylase, B12-dependent
   a 5-methyltetrahydrofolate + H+ + cob(I)alamin-[methionine synthase] => a tetrahydrofolate + methylcob(III)alamin-[methionine synthase]  (cytosol)
   Genes: (ECIAI1_4241) or (ECIAI1_4023)

54. fumarate reductase (anaerobic)
   menaquinone-9 + succinate => menaquinol-9 + fumarate  (cytosol)
   Genes: (ECIAI1_0697) or (ECIAI1_4390) or (ECIAI1_0698) or (ECIAI1_4391) or (ECIAI1_4388) or (ECIAI1_4389) or (ECIAI1_0109) or (ECIAI1_0695) or (ECIAI1_0696)

55. cytochrome bd-II oxidase
   2 menaquinol-9 [cytosol] + dioxygen [extracellular] => 2 menaquinone-9 [cytosol] + 2 H2O [extracellular]
   Genes: (ECIAI1_1020) or (ECIAI1_1019)

56. fumarate reductase (anaerobic)
   menaquinone-9 [cytosol] + 2 H+ [extracellular] + succinate [cytosol] => menaquinol-9 [cytosol] + fumarate [cytosol] + 2 H+ [cytosol]
   Genes: (ECIAI1_4391) or (ECIAI1_0698) or (ECIAI1_4390) or (ECIAI1_0697) or (ECIAI1_0109) or (ECIAI1_0695) or (ECIAI1_4388) or (ECIAI1_0696) or (ECIAI1_4389)

57. L-aspartate : fumarate oxidoreductase (deaminating)
   L-aspartate + fumarate => H+ + 2-iminosuccinate + succinate  (cytosol)
   Genes: ECIAI1_2688

58. fumarate reductase (anaerobic)
   succinate + ubiquinone-6 => fumarate + ubiquinol-6  (cytosol)
   Genes: (ECIAI1_4390) or (ECIAI1_0697) or (ECIAI1_0698) or (ECIAI1_4391) or (ECIAI1_0695) or (ECIAI1_0109) or (ECIAI1_4388) or (ECIAI1_0696) or (ECIAI1_4389)

59. sn-glycerol-3-phosphate dehydrogenase, aerobic, FAD/NAD(P)-binding
   menaquinone-9 + sn-glycerol 3-phosphate => menaquinol-9 + glycerone phosphate  (cytosol)
   Genes: (ECIAI1_2321) or (ECIAI1_2320) or (ECIAI1_2319) or (ECIAI1_3569)

60. methylglyoxal synthase
   glycerone phosphate => methylglyoxal + phosphate  (cytosol)
   Genes: ECIAI1_1004

61. RXN-17633
   methylglyoxal + a [protein]-L-cysteine => an S-(1-hydroxy-2-oxopropyl)-[protein]-L-cysteine  (cytosol)

62. QUINOLINATE-SYNTHE-MULTI-RXN
   L-aspartate + dioxygen + glycerone phosphate => H+ + quinolinate + hydrogen peroxide + 2 H2O + phosphate  (cytosol)
   Genes: ECIAI1_0718

63. fructose-bisphosphate aldolase, class II
   D-sedoheptulose 1-phosphate <=> D-erythrose + glycerone phosphate  (cytosol)
   Genes: (ECIAI1_3045) or (ECIAI1_2171)

64. respiratory NADH dehydrogenase 2/cupric reductase
   5 H+ [cytosol] + NADH [cytosol] + menaquinone-9 [cytosol] => menaquinol-9 [cytosol] + NAD+ [cytosol] + 4 H+ [extracellular]
   Genes: (ECIAI1_2352) or (ECIAI1_2354) or (ECIAI1_2355) or (ECIAI1_1146) or (ECIAI1_2359) or (ECIAI1_2353) or (ECIAI1_2360) or (ECIAI1_2351) or (ECIAI1_2358) or (ECIAI1_2361) or (ECIAI1_2350) or (ECIAI1_2356) or (ECIAI1_2362) or (ECIAI1_2357) or (ECIAI1_0909) or (ECIAI1_1129) or (ECIAI1_3125)

65. RXN-21546
   NADH + H+ + menaquinone-9 => menaquinol-9 + NAD+  (cytosol)
   Genes: (ECIAI1_2362) or (ECIAI1_2358) or (ECIAI1_2359) or (ECIAI1_2352) or (ECIAI1_2361) or (ECIAI1_2355) or (ECIAI1_2354) or (ECIAI1_2360) or (ECIAI1_2356) or (ECIAI1_2351) or (ECIAI1_2357) or (ECIAI1_2350) or (ECIAI1_2353)

66. malate dehydrogenase, FAD/NAD(P)-binding domain
   menaquinone-9 + (S)-malate => oxaloacetate + menaquinol-9  (cytosol)
   Genes: ECIAI1_2294

67. (S,S)-tartrate hydro-lyase
   D-tartrate <=> H2O + oxaloacetate  (cytosol)
   Genes: ECIAI1_4352

68. multifunctional 2-keto-3-deoxygluconate 6-phosphate aldolase and 2-keto-4-hydroxyglutarate aldolase and oxaloacetate decarboxylase
   oxaloacetate [cytosol] + H+ [cytosol] + 2 Na+ [cytosol] => pyruvate [cytosol] + CO2 [cytosol] + 2 Na+ [extracellular]
   Genes: ECIAI1_1923

69. pyruvate:flavodoxin oxidoreductase
   pyruvate + CoA + an oxidized flavodoxin + H+ <=> CO2 + acetyl-CoA + a reduced flavodoxin  (cytosol)
   Genes: (ECIAI1_1034) or (ECIAI1_1377)

70. N-hydroxyarylamine O-acetyltransferase
   an N-hydroxy-arylamine + acetyl-CoA => an N-acetoxyarylamine + CoA  (cytosol)
   Genes: ECIAI1_1466

71. acetylase for 30S ribosomal subunit protein S18
   acetyl-CoA + an N-terminal L-alanyl-[S18 protein of 30S ribosome] => an N-terminal N-acetyl-L-alanyl-[S18 protein of 30S ribosome] + CoA + H+  (cytosol)
   Genes: (ECIAI1_4595) or (ECIAI1_1101)

72. citrate lyase, citrate-ACP transferase (alpha) subunit
   acetyl-CoA + citrate <=> acetate + (3S)-citryl-CoA  (cytosol)
   Genes: ECIAI1_0599

73. acetate CoA-transferase
   a 2,3,4-saturated fatty acyl CoA + acetate => a 2,3,4-saturated fatty acid + acetyl-CoA  (cytosol)
   Genes: (ECIAI1_1491) or (ECIAI1_1490)

74. Acetyl-CoA hydrolase
   H2O + acetyl-CoA => H+ + acetate + CoA  (cytosol)
   Genes: ECIAI1_3040

75. pentanoyl-CoA:acetate CoA-transferase
   pentanoyl-CoA + acetate => pentanoate + acetyl-CoA  (cytosol)
   Genes: (ECIAI1_1490) or (ECIAI1_1491)

76. putative acetyltransferase
   chloramphenicol + acetyl-CoA => chloramphenicol 3-acetate + CoA  (cytosol)
   Genes: ECIAI1_1441

77. Acetyl-CoA:choline O-acetyltransferase
   choline + acetyl-CoA <=> acetylcholine + CoA  (cytosol)
   Genes: ECIAI1_0700

78. spermidine N1-acetyltransferase
   acetyl-CoA + an aliphatic α,ω-diamine => N-acetyl-diamine + CoA + H+  (cytosol)
   Genes: ECIAI1_1634

79. pyruvate dehydrogenase, dihydrolipoyltransacetylase component E2
   acetyl-CoA + dihydrolipoamide => CoA + S-acetyldihydrolipoamide  (cytosol)
   Genes: (ECIAI1_2341) or (ECIAI1_0113)

80. acetyl-CoA:beta-D-galactoside 6-acetyltransferase
   acetyl-CoA + a β-D-galactoside => a 6-acetyl-β-D-galactoside + CoA  (cytosol)
   Genes: ECIAI1_4088

81. acetylase for 30S ribosomal subunit protein S18
   acetyl-CoA + a [histone]-L-lysine => a [histone]-N6-acetyl-L-lysine + CoA + H+  (cytosol)
   Genes: (ECIAI1_4595) or (ECIAI1_3715) or (ECIAI1_4323)

82. maltose O-acetyltransferase
   maltose + acetyl-CoA => 6-O-acetyl-α-D-glucopyranosyl-(1→4)-D-glucose + CoA  (cytosol)
   Genes: ECIAI1_0462

83. putative acyltransferase with acyl-CoA N-acyltransferase domain
   [(S)-1-aminoethyl]phosphonate + acetyl-CoA => [(1S)-1-acetamidoethyl]phosphonate + CoA + H+  (cytosol)
   Genes: ECIAI1_4323

84. putative acyltransferase with acyl-CoA N-acyltransferase domain
   [(R)-1-aminoethyl]phosphonate + acetyl-CoA => [(1R)-1-acetamidoethyl]phosphonate + CoA + H+  (cytosol)
   Genes: ECIAI1_4323

85. putative acyltransferase with acyl-CoA N-acyltransferase domain
   (2-aminoethyl)phosphonate + acetyl-CoA => (2-acetamidoethyl)phosphonate + CoA + 2 H+  (cytosol)
   Genes: ECIAI1_4323

86. acetylase for 30S ribosomal subunit protein S18
   an N-terminal L-alanyl-[S5 protein of 30S ribosome] + acetyl-CoA => an N-terminal N-acetyl-L-alanyl-[S5 protein of 30S ribosome] + CoA + H+  (cytosol)
   Genes: (ECIAI1_4595) or (ECIAI1_1101)

87. spermidine N1-acetyltransferase
   acetyl-CoA + propane-1,3-diamine => N-(3-aminopropyl)acetamide + CoA + H+  (cytosol)
   Genes: ECIAI1_1634

88. Acetyl-CoA acetyltransferase
   acetyl-CoA + a [protein]-L-cysteine <=> a [protein] S-acetyl-L-cysteine + CoA  (cytosol)
   Genes: (ECIAI1_1489 and ECIAI1_2954) or (ECIAI1_4038) or (ECIAI1_2419) or (ECIAI1_2954) or (ECIAI1_1397)

89. Acetyl-CoA acetyltransferase
   a [protein] S-acetyl-L-cysteine + acetyl-CoA <=> acetoacetyl-CoA + a [protein]-L-cysteine  (cytosol)
   Genes: (ECIAI1_4038) or (ECIAI1_2419) or (ECIAI1_1489 and ECIAI1_2954) or (ECIAI1_2954)

90. 3-hydroxybutyryl-CoA dehydrogenase
   acetoacetyl-CoA + NADPH + H+ => (S)-3-hydroxybutanoyl-CoA + NADP+  (cytosol)
   Genes: ECIAI1_1395 and ECIAI1_1488

91. O-6-alkylguanine-DNA:cysteine-protein methyltransferase
   an O6-methylguanine in DNA + a [protein]-L-cysteine => a guanine in DNA + a [protein]-S-methyl-L-cysteine  (cytosol)
   Genes: (ECIAI1_0458) or (ECIAI1_1363) or (ECIAI1_2297) or (ECIAI1_0369)

92. RXN-17823
   a DNA methyl phosphotriester + a [protein]-L-cysteine => a deoxyribonucleic acid + a [protein]-S-methyl-L-cysteine + H+  (cytosol)
   Genes: (ECIAI1_0458) or (ECIAI1_1363)

93. O-6-alkylguanine-DNA:cysteine-protein methyltransferase
   an O4-methylthymine in DNA + a [protein]-L-cysteine => a thymine in DNA + a [protein]-S-methyl-L-cysteine  (cytosol)
   Genes: (ECIAI1_0458) or (ECIAI1_1363) or (ECIAI1_2297) or (ECIAI1_0369)

94. acetylase for 30S ribosomal subunit protein S18
   a [protein]-L-lysine + acetyl-CoA => a [protein]-N6-acetyl-L-lysine + CoA + H+  (cytosol)
   Genes: (ECIAI1_4595) or (ECIAI1_3715) or (ECIAI1_4323)

95. spermidine N8-acetyltransferase
   acetyl-CoA + spermidine => N8-acetylspermidine + H+ + CoA  (cytosol)
   Genes: ECIAI1_1634

96. acetylase for 30S ribosomal subunit protein S18
   acetyl-CoA + an [α-tubuline]-L-lysine <=> an [α-tubulin]-N6-acetyl-L-lysine + CoA + H+  (cytosol)
   Genes: (ECIAI1_4595) or (ECIAI1_3715) or (ECIAI1_4323)

97. RXN-22319
   acetic acid <=> acetate + H+  (cytosol)

98. Long-chain-fatty-acid--acyl-carrier protein ligase
   ATP + a soluble [acyl-carrier protein] + a 2,3,4-saturated fatty acid => a 2,3,4-saturated fatty acyl-[acp] + AMP + diphosphate  (cytosol)
   Genes: ECIAI1_2945

99. Adrenodoxin reductase
   NADP+ + a reduced flavodoxin <=> an oxidized flavodoxin + NADPH + H+  (cytosol)
   Genes: ECIAI1_4129

100. anaerobic ribonucleoside-triphosphate reductase activating enzyme
   S-adenosyl-L-methionine + an inactive ribonucleoside triphosphate reductase + a reduced flavodoxin => an active ribonucleoside triphosphate reductase + 5'-deoxyadenosine + L-methionine + a flavodoxin semiquinone + H+  (cytosol)
   Genes: ECIAI1_4469

101. putative oxidoreductase with FAD/NAD(P)-binding domain
   2 NADH + an electron-transfer quinone + 2 a flavodoxin semiquinone + 2 H+ => 2 a reduced flavodoxin + 2 NAD+ + an electron-transfer quinol  (cytosol)
   Genes: (ECIAI1_0043) or (ECIAI1_0045) or (ECIAI1_0044)

102. ATPase, activator of (R)-hydroxyglutaryl-CoA dehydratase
   an inactive (R)-2-hydroxyglutaryl-CoA dehydratase + a reduced flavodoxin + 2 ATP + 2 H2O => an active (R)-2-hydroxyglutaryl-CoA dehydratase + a flavodoxin semiquinone + 2 ADP + 2 phosphate + 3 H+  (cytosol)
   Genes: ECIAI1_4552

103. putative pyruvate formate lyase activating enzyme
   a [formate C acetyltransferase]-glycine + S-adenosyl-L-methionine + a reduced flavodoxin => a [formate C acetyltransferase]-glycin -2-yl radical + 5'-deoxyadenosine + L-methionine + a flavodoxin semiquinone + H+  (cytosol)
   Genes: (ECIAI1_4469) or (ECIAI1_0942) or (ECIAI1_4160) or (ECIAI1_0863) or (ECIAI1_0816) or (ECIAI1_4602)

104. RXN-12074
   (R)-4-hydroxy-4-methyl-2-oxoglutarate <=> 2 pyruvate  (cytosol)
   Genes: ECIAI1_3261

105. pyruvate:thiamin diphosphate acetaldehydetransferase (decarboxylating)
   H+ + pyruvate + thiamine diphosphate => 2-(α-hydroxyethyl)thiamine diphosphate + CO2  (cytosol)
   Genes: (ECIAI1_0112) or (ECIAI1_0113) or (ECIAI1_0911)

106. 2-(α-hydroxyethyl)-TPP:[dihydrolipoyllysine-residue acetyltransferase]-lipoyllysine acetyltransferase
   2-(α-hydroxyethyl)thiamine diphosphate + a [pyruvate dehydrogenase E2 protein] N6-lipoyl-L-lysine => a [pyruvate dehydrogenase E2 protein] N6-S-acetyldihydrolipoyl-L-lysine + thiamine diphosphate  (cytosol)
   Genes: (ECIAI1_0113) or (ECIAI1_0112) or (ECIAI1_0911)

107. bifunctional thiamin pyrimidine pyrophosphate hydrolase and thiamin pyrophosphate hydrolase
   thiamine diphosphate + H2O <=> thiamine phosphate + H+ + phosphate  (cytosol)
   Genes: ECIAI1_1172

108. citrate synthase
   glycolyl-CoA + H2O + oxaloacetate => 1,2-dihydroxypropane-1,2,3-tricarboxylate + CoA + H+  (cytosol)
   Genes: (ECIAI1_0694) or (ECIAI1_0334)

109. oxidoreductase that catalyzes reoxidation of DsbA protein disulfide isomerase I
   an electron-transfer quinone + a [disulfide-bond carrier protein] with reduced L-cysteine residues => a [disulfide-bond carrier protein] carrying a disulfide bond + an electron-transfer quinol  (cytosol)
   Genes: ECIAI1_1202

110. NADPH quinone reductase
   an electron-transfer quinone + NADPH + H+ => an electron-transfer quinol + NADP+  (cytosol)
   Genes: ECIAI1_3176

111. RXN0-7229
   an electron-transfer quinone + glycolate => an electron-transfer quinol + glyoxylate  (cytosol)
   Genes: (ECIAI1_3121) or (ECIAI1_3120) or (ECIAI1_3119)

112. 2-oxo-carboxylic acid reductase (glyoxalate reductase) (2-ketoaldonate reductase)
   glyoxylate + NADPH + H+ => glycolate + NADP+  (cytosol)
   Genes: (ECIAI1_3718) or (ECIAI1_1067)

113. choline dehydrogenase, a flavoprotein
   choline + an electron-transfer quinone => an electron-transfer quinol + betaine aldehyde  (cytosol)
   Genes: ECIAI1_0308

114. ornithine N-succinyltransferase
   succinyl-CoA + L-ornithine => H+ + N2-succinyl-L-ornithine + CoA  (cytosol)
   Genes: ECIAI1_1808

115. 6-(N-acetyl-alpha-D-glucosaminyl)-1-phosphatidyl-1D-myo-inositol acetylhydrolase
   a 6-(N-acetyl-α-D-glucosaminyl)-1-phosphatidyl-1D-myo-inositol + H2O => acetate + 6-(α-D-glucosaminyl)-1-phosphatidyl-1D-myo-inositol  (cytosol)
   Genes: ECIAI1_0363

116. ribonuclease II
   RNase II degradation substrate mRNA + H2O => a nucleoside 5'-monophosphate  (cytosol)
   Genes: ECIAI1_1311

117. RXN-14473
   a nucleoside 5'-monophosphate + H2O => phosphate + a nucleoside  (cytosol)
   Genes: (ECIAI1_4287) or (ECIAI1_2845) or (ECIAI1_1021)

118. oligoribonuclease
   a double-stranded oligonucleotide + H2O => a nucleoside 5'-monophosphate  (cytosol)
   Genes: ECIAI1_4397

119. ribonuclease D
   a tRNA precursor + H2O => a tRNA + a nucleoside 5'-monophosphate  (cytosol)
   Genes: ECIAI1_1873

120. endonuclease RUS; DLP12 prophage
   DNA combined with exogenous DNA to form a recombinational junction + H2O => resolution of recombinational junction formation of two intact strands  (cytosol)
   Genes: (ECIAI1_1950) or (ECIAI1_0773) or (ECIAI1_3082) or (ECIAI1_1948) or (ECIAI1_1947)

121. binuclear zinc phosphodiesterase
   a tRNA precursor + H2O => mature tRNA + a single-stranded oligoribonucleotide  (cytosol)
   Genes: ECIAI1_2346

122. RNase E
   RNase E degradation substrate mRNA + H2O => an mRNA fragment  (cytosol)
   Genes: ECIAI1_1120

123. RNase III
   RNase III mRNA processing substrate + 2 H2O => RNase III processing product mRNA + 2 an mRNA fragment  (cytosol)
   Genes: (ECIAI1_2678) or (ECIAI1_1873)

124. ribonuclease HII, degrades RNA of DNA-RNA hybrids
   a RNA-DNA hybrid + H2O => DNA + a nucleoside 5'-monophosphate  (cytosol)
   Genes: (ECIAI1_0183) or (ECIAI1_0222) or (ECIAI1_0179)

125. cyclic 3',5'-adenosine monophosphate phosphodiesterase
   a nucleoside cyclic 3',5'-monophosphate + H2O => a nucleoside 5'-monophosphate + H+  (cytosol)
   Genes: (ECIAI1_3180) or (ECIAI1_3219) or (ECIAI1_3204)

126. Neopullulanase
   pullulan + H2O => panose  (cytosol)
   Genes: ECIAI1_1931

127. Amygdalase
   a β-D glucoside + H2O => a non glucosylated D-glucose acceptor + D-glucopyranose  (cytosol)
   Genes: ECIAI1_2210

128. Cellobiose:orthophosphate alpha-D-glucosyltransferase
   D-cellobiose + phosphate <=> D-glucopyranose + α-D-glucopyranose 1-phosphate  (cytosol)
   Genes: ECIAI1_1793

129. ADPglucose sugarphosphohydrolase
   ADP-α-D-glucose + H2O <=> AMP + α-D-glucopyranose 1-phosphate + 2 H+  (cytosol)
   Genes: ECIAI1_3536

130. phosphoglucomutase
   a phosphorylated phosphoglucomutase + α-D-glucopyranose 1-phosphate <=> α-glucose 1,6-bisphosphate + a phosphoglucomutase  (cytosol)
   Genes: (ECIAI1_0667) or (ECIAI1_3324)

131. phosphoglucomutase
   α-glucose 1,6-bisphosphate + a phosphoglucomutase <=> D-glucopyranose 6-phosphate + a phosphorylated phosphoglucomutase  (cytosol)
   Genes: (ECIAI1_0667) or (ECIAI1_3324)

132. putative glucosyltransferase
   2-O-(α-D-glucopyranosyl)-D-glycerate + phosphate <=> α-D-glucopyranose 1-phosphate + D-glycerate  (cytosol)
   Genes: ECIAI1_1334

133. (R,R)-Tartrate carboxy-lyase
   L-tartrate + H+ <=> CO2 + D-glycerate  (cytosol)
   Genes: ECIAI1_1869

134. glucose isomerase
   D-glucopyranose <=> keto-D-fructose  (cytosol)
   Genes: ECIAI1_3730

135. 4-alpha-glucanotransferase (amylomaltase)
   D-glucopyranose + maltopentaose <=> maltotetraose + maltose  (cytosol)
   Genes: ECIAI1_3560

136. 4-alpha-glucanotransferase (amylomaltase)
   maltohexaose + D-glucopyranose <=> maltopentaose + maltose  (cytosol)
   Genes: ECIAI1_3560

137. putative alpha-glucosidase
   maltopentaose + H2O => maltotetraose + D-glucopyranose  (cytosol)
   Genes: (ECIAI1_1931 and ECIAI1_0403) or (ECIAI1_4078) or (ECIAI1_3830)

138. cryptic beta-D-galactosidase, alpha subunit
   a β-D-galactoside + H2O => a non galactosylated galactose acceptor + Galactose  (cytosol)
   Genes: (ECIAI1_3223) or (ECIAI1_0345) or (ECIAI1_3224)

139. RXN-14409
   aldehydo-D-galactose <=> Galactose  (cytosol)

140. alpha-galactosidase, NAD(P)-binding
   a globotriosylceramide + H2O => a lactosylceramide + Galactose  (cytosol)
   Genes: (ECIAI1_4349) or (ECIAI1_1501)

141. beta N-acetyl-glucosaminidase
   an N-acetyl-β-D-hexosaminide + H2O => an N-acetyl-β-D-hexosamine + an alcohol  (cytosol)
   Genes: ECIAI1_1144

142. N,N'-diacetylchitobiosyl beta-N-acetylglucosaminidase
   a glycopeptide-D-mannosyl-N4-(N-acetyl-D-glucosaminyl)2-asparagine + H2O => a glycopeptide-D-mannosyl-N4-N-acetyl-D-glucosamine + N-acetyl-D-glucosamine-asparagine  (cytosol)
   Genes: ECIAI1_3736

143. 3-methyl-adenine DNA glycosylase II
   an alkylated DNA + H2O => a DNA containing an apurinic/apyrimidinic site + an alkylated nucleobase  (cytosol)
   Genes: (ECIAI1_3714) or (ECIAI1_2144)

144. endonuclease V
   a DNA containing an apurinic/apyrimidinic site + H2O => a 2'-deoxyribonucleoside 5'-monophosphate + H+  (cytosol)
   Genes: ECIAI1_4213

145. DNA glycosylase and apyrimidinic (AP) lyase (endonuclease III)
   a DNA containing an apurinic/apyrimidinic site => a 3'-terminal unsaturated sugar + a 5'-phospho-[DNA] + H+  (cytosol)
   Genes: (ECIAI1_0688) or (ECIAI1_1685) or (ECIAI1_0623)

146. DNA joinase
   a [DNA]-3'-hydroxyl + a 5'-phospho-[DNA] + ATP => a deoxyribonucleic acid + AMP + diphosphate  (cytosol)
   Genes: ECIAI1_2190

147. DNA ligase, NAD(+)-dependent
   a [DNA]-3'-hydroxyl + a 5'-phospho-[DNA] + NAD+ => a deoxyribonucleic acid + AMP + β-nicotinamide D-ribonucleotide + H+  (cytosol)
   Genes: (ECIAI1_3818) or (ECIAI1_2469)

148. DNA ligase, NAD(+)-dependent
   a [DNA ligase]-N6-(5'-adenylyl)-L-lysine + a 5'-phospho-[DNA] + 2 H+ => a [DNA ligase]-L-lysine + an adenosine-5'-diphospho-5'-[DNA]  (cytosol)
   Genes: (ECIAI1_3818) or (ECIAI1_2469) or (ECIAI1_2190)

149. DNA ligase, NAD(+)-dependent
   a [DNA]-3'-hydroxyl + an adenosine-5'-diphospho-5'-[DNA] => a deoxyribonucleic acid + AMP + H+  (cytosol)
   Genes: (ECIAI1_3818) or (ECIAI1_2469) or (ECIAI1_2190)

150. RXN-17917
   a [DNA ligase]-L-lysine + ATP => H+ + a [DNA ligase]-N6-(5'-adenylyl)-L-lysine + diphosphate  (cytosol)
   Genes: ECIAI1_2190

151. DNA ligase, NAD(+)-dependent
   NAD+ + a [DNA ligase]-L-lysine => a [DNA ligase]-N6-(5'-adenylyl)-L-lysine + β-nicotinamide D-ribonucleotide + 2 H+  (cytosol)
   Genes: (ECIAI1_3818) or (ECIAI1_2469)

152. formamidopyrimidine/5-formyluracil/ 5-hydroxymethyluracil DNA glycosylase
   a ring-opened 7-methylguanine in DNA + H2O => 2,6-diamino-4-hydroxy-5-(N-methyl)formamidopyrimidine + a 5'-phospho-[DNA] + a [DNA]-nucleotide-3'-phosphate + 4-oxo-2-pentenal + 2 H+  (cytosol)
   Genes: ECIAI1_3805

153. ADP-D-ribosyl-[dinitrogen reductase] ADP-ribosylhydrolase
   a [dinitrogen reductase]-Nω-α-( ADP-D-ribosyl)-L-arginine + H2O => ADP-D-ribose + a [dinitrogen reductase]-L-arginine  (cytosol)
   Genes: ECIAI1_2173

154. ADP-ribose pyrophosphatase
   ADP-D-ribose + H2O => AMP + D-ribofuranose 5-phosphate + 2 H+  (cytosol)
   Genes: (ECIAI1_3182) or (ECIAI1_2515) or (ECIAI1_3536)

155. cis-stilbene-oxide hydrolase
   cis-stilbene oxide + H2O => (1R,2R)-1,2-diphenylethane-1,2-diol  (cytosol)
   Genes: ECIAI1_4085

156. proline aminopeptidase P II
   H2O + a peptide with an N-terminal Xaa-L-proline => H+ + a proteinogenic amino acid + a peptide with an N-terminal L-proline  (cytosol)
   Genes: (ECIAI1_4491) or (ECIAI1_3027)

157. L-ornithine 5-aminotransferase
   L-ornithine + a 2-oxo carboxylate <=> a proteinogenic amino acid + L-glutamate-5-semialdehyde  (cytosol)
   Genes: ECIAI1_3220

158. methionine aminopeptidase
   a peptide with an N-terminal L-methionine + H2O => L-methionine + a peptide  (cytosol)
   Genes: ECIAI1_0165

159. aminopeptidase N
   a peptide with an N-terminal L-alanine + H2O => L-alanine + a peptide  (cytosol)
   Genes: (ECIAI1_1165) or (ECIAI1_0973)

160. gamma-glutamate-cysteine ligase
   L-glutamate + L-alanine + ATP => γ-L-glutamyl-D-alanine + ADP + phosphate + H+  (cytosol)
   Genes: (ECIAI1_2783) or (ECIAI1_0562)